P3_C2 (Mvgnu/glyclact): Murein Recycling
Organism: an organism or community that the file does not name
26 reactions and 16 genes.
The model file names no subsystems; reactions are grouped by the subsystem or pathway that their identifiers have in BiGG, VMH, KEGG or MetaCyc, so a group may be only a fragment of its pathway.

1. D-alanine-D-alanine dipeptidase (ALAALAD), EC 3.4.13.22
   D-Alanyl-D-alanine + H2O -> 2 D-Alanine  (cytosol)
   Genes: JDLLKACB_00999

2. L-alanyl-gamma-L-glutamate peptidase (LALGP), EC 3.4.13.18
   L-alanine-L-glutamate + H2O -> L-Alanine + L-Glutamate  (cytosol)
   Genes: JDLLKACB_01380

3. Murein D,D-endopeptidase (murein5px4p) (periplasm) (MDDEP3pp)
   H2O + Two disacharide linked murein units, pentapeptide crosslinked tetrapeptide (A2pm->D-ala) (middle of chain) -> Two linked disacharide pentapeptide and tetrapeptide murein units (uncrosslinked, middle of chain)  (periplasm)
   Genes: JDLLKACB_00178 or JDLLKACB_02280 or JDLLKACB_03115

4. Murein D,D-endopeptidase (murein4px4px4p) (periplasm) (MDDEP4pp)
   H2O + Three disacharide linked murein units (tetrapeptide crosslinked tetrapeptide (A2pm->D-ala) & tetrapeptide corsslinked tetrapeptide (A2pm->D-ala)) (middle of chain) -> Three disacharide linked murein units (tetrapeptide crosslinked tetrapeptide (A2pm->D-ala), one uncrosslinked tetrapaptide) (middle of chain)  (periplasm)
   Genes: JDLLKACB_00178 or JDLLKACB_02280 or JDLLKACB_03115

5. Murein lytic transglycosylase (murein4px4p4p) (periplasm) (MLTGY4pp)
   Three disacharide linked murein units (tetrapeptide crosslinked tetrapeptide (A2pm->D-ala), one uncrosslinked tetrapaptide) (middle of chain) -> N-Acetyl-D-glucosamine(anhydrous)N-Acetylmuramyl-tetrapeptide + Two disacharide linked murein units, tetrapeptide corsslinked tetrapeptide (A2pm->D-ala) (middle of chain)  (periplasm)
   Genes: JDLLKACB_01470

6. N-Acetyl-D-glucosamine(anhydrous)N-Acetylmuramyl-tetrapeptide amidase (periplasm) (AGM4PApp)
   N-Acetyl-D-glucosamine(anhydrous)N-Acetylmuramyl-tetrapeptide + H2O -> L-alanine-D-glutamate-meso-2,6-diaminoheptanedioate-D-alanine + N-Acetyl-D-glucosamine(anhydrous)N-Acetylmuramic acid  (periplasm)

7. Tetrapeptide (LalaDgluMdapDala) transport via ABC system (periplasm) (4PEPTabcpp)
   L-alanine-D-glutamate-meso-2,6-diaminoheptanedioate-D-alanine [periplasm] + ATP [cytosol] + H2O [cytosol] -> L-alanine-D-glutamate-meso-2,6-diaminoheptanedioate-D-alanine [cytosol] + ADP [cytosol] + H+ [cytosol] + Phosphate [cytosol]
   Genes: JDLLKACB_00220 or JDLLKACB_03041 or (JDLLKACB_01822 and JDLLKACB_01823 and JDLLKACB_03040) or (JDLLKACB_01822 and JDLLKACB_01823 and JDLLKACB_03040 and JDLLKACB_03479)

8. Tetrapeptide L,D-carboxypeptidase (4PCP)
   L-alanine-D-glutamate-meso-2,6-diaminoheptanedioate-D-alanine + H2O -> L-alanine-D-glutamate-meso-2,6-diaminoheptanedioate + D-Alanine  (cytosol)

9. UDP-N-acetylmuramate:L-alanyl-gamma-D-glutamyl-meso-diaminopimelate ligase (UM3PL)
   L-alanine-D-glutamate-meso-2,6-diaminoheptanedioate + ATP + UDP-N-acetylmuramate -> ADP + H+ + Phosphate + UDP-N-acetylmuramoyl-L-alanyl-D-gamma-glutamyl-meso-2,6-diaminopimelate  (cytosol)

10. GlcNAc-anhMurNAc transport in via proton symport (periplasm) (AGMt2pp)
   N-Acetyl-D-glucosamine(anhydrous)N-Acetylmuramic acid [periplasm] + H+ [periplasm] -> N-Acetyl-D-glucosamine(anhydrous)N-Acetylmuramic acid [cytosol] + H+ [cytosol]

11. N-Acetyl-D-glucosamine(anhydrous)N-Acetylmuramyl beta -1,4-N-acetylglucosaminidase (AGMH)
   N-Acetyl-D-glucosamine(anhydrous)N-Acetylmuramic acid + H2O -> N-Acetyl-D-glucosamine + 1,6-anhydrous-N-Acetylmuramate  (cytosol)
   Genes: JDLLKACB_02005

12. N-acetylglucosamine kinase (ACGAMK), EC 2.7.1.59
   N-Acetyl-D-glucosamine + ATP -> N-Acetyl-D-glucosamine 6-phosphate + ADP + H+  (cytosol)
   Genes: JDLLKACB_00810 or JDLLKACB_01989

13. 1,6-anhydrous-N-Acetylmuramate kinase (ANHMK)
   1,6-anhydrous-N-Acetylmuramate + ATP + H2O -> N-acetylmuramate 6-phosphate + ADP + H+  (cytosol)
   Genes: JDLLKACB_01048

14. GlcNAc-anhMurNAc tetrapeptide transport in via proton symport (periplasm) (AGM4Pt2pp)
   N-Acetyl-D-glucosamine(anhydrous)N-Acetylmuramyl-tetrapeptide [periplasm] + H+ [periplasm] -> N-Acetyl-D-glucosamine(anhydrous)N-Acetylmuramyl-tetrapeptide [cytosol] + H+ [cytosol]

15. N-Acetyl-D-glucosamine(anhydrous)N-Acetylmuramyl-tetrapeptide beta -1,4-N-acetylglucosaminidase (AGM4PH)
   N-Acetyl-D-glucosamine(anhydrous)N-Acetylmuramyl-tetrapeptide + H2O -> N-Acetyl-D-glucosamine + 1,6-anhydrous-N-Acetylmuramyl-tetrapeptide  (cytosol)
   Genes: JDLLKACB_02005

16. Anhydrous-N-Acetylmuramyl-tetrapeptide amidase (AM4PA)
   1,6-anhydrous-N-Acetylmuramyl-tetrapeptide + H2O -> L-alanine-D-glutamate-meso-2,6-diaminoheptanedioate-D-alanine + 1,6-anhydrous-N-Acetylmuramate  (cytosol)

17. Murein D,D-endopeptidase (murein4px4p) (periplasm) (MDDEP1pp)
   H2O + Two disacharide linked murein units, tetrapeptide corsslinked tetrapeptide (A2pm->D-ala) (middle of chain) -> Two linked disacharide tetrapeptide murein units (uncrosslinked, middle of chain)  (periplasm)
   Genes: JDLLKACB_00178 or JDLLKACB_02280 or JDLLKACB_03115

18. Murein lytic transglycosylase (murein4p4p) (periplasm) (MLTGY1pp)
   Two linked disacharide tetrapeptide murein units (uncrosslinked, middle of chain) -> 2 N-Acetyl-D-glucosamine(anhydrous)N-Acetylmuramyl-tetrapeptide  (periplasm)
   Genes: JDLLKACB_01470

19. Murein L,D-endopeptidase (murein5px3p) (periplasm) (MLDEP2pp)
   H2O + Two disacharide linked murein units, pentapeptide corsslinked tripeptide (A2pm->A2pm) (middle of chain) -> Two linked disacharide pentapeptide and tripeptide murein units (uncrosslinked, middle of chain)  (periplasm)
   Genes: JDLLKACB_02280

20. Murein lytic transglycosylase (murein4p3p) (periplasm) (MLTGY2pp)
   Two linked disacharide tetrapeptide and tripeptide murein units (uncrosslinked, middle of chain) -> N-Acetyl-D-glucosamine(anhydrous)N-Acetylmuramyl-tripeptide + N-Acetyl-D-glucosamine(anhydrous)N-Acetylmuramyl-tetrapeptide  (periplasm)
   Genes: JDLLKACB_01470

21. N-Acetyl-D-glucosamine(anhydrous)N-Acetylmuramyl-tripeptide amidase (periplasm) (AGM3PApp)
   N-Acetyl-D-glucosamine(anhydrous)N-Acetylmuramyl-tripeptide + H2O -> L-alanine-D-glutamate-meso-2,6-diaminoheptanedioate + N-Acetyl-D-glucosamine(anhydrous)N-Acetylmuramic acid  (periplasm)

22. Tripeptide (LalaDgluMdap) transport via ABC system (periplasm) (3PEPTabcpp)
   L-alanine-D-glutamate-meso-2,6-diaminoheptanedioate [periplasm] + ATP [cytosol] + H2O [cytosol] -> L-alanine-D-glutamate-meso-2,6-diaminoheptanedioate [cytosol] + ADP [cytosol] + H+ [cytosol] + Phosphate [cytosol]
   Genes: JDLLKACB_00220 or JDLLKACB_03041 or (JDLLKACB_01822 and JDLLKACB_01823 and JDLLKACB_03040) or (JDLLKACB_01822 and JDLLKACB_01823 and JDLLKACB_03040 and JDLLKACB_03479)

23. GlcNAc-anhMurNAc tripeptide transport in via proton symport (periplasm) (AGM3Pt2pp)
   N-Acetyl-D-glucosamine(anhydrous)N-Acetylmuramyl-tripeptide [periplasm] + H+ [periplasm] -> N-Acetyl-D-glucosamine(anhydrous)N-Acetylmuramyl-tripeptide [cytosol] + H+ [cytosol]

24. N-Acetyl-D-glucosamine(anhydrous)N-Acetylmuramyl-tripeptide beta -1,4-N-acetylglucosaminidase (AGM3PH)
   N-Acetyl-D-glucosamine(anhydrous)N-Acetylmuramyl-tripeptide + H2O -> N-Acetyl-D-glucosamine + 1,6-anhydrous-N-Acetylmuramyl-tripeptide  (cytosol)
   Genes: JDLLKACB_02005

25. Anhydrous-N-Acetylmuramyl-tripeptide amidase (AM3PA)
   1,6-anhydrous-N-Acetylmuramyl-tripeptide + H2O -> L-alanine-D-glutamate-meso-2,6-diaminoheptanedioate + 1,6-anhydrous-N-Acetylmuramate  (cytosol)

26. Murein lytic transglycosylase (murein3p3p) (periplasm) (MLTGY3pp)
   Two linked disacharide tripeptide murein units (uncrosslinked, middle of chain) -> 2 N-Acetyl-D-glucosamine(anhydrous)N-Acetylmuramyl-tripeptide  (periplasm)
   Genes: JDLLKACB_01470